bin90.mdl (vicru93/Community-scale-metabolic-modelling-in-AD): Arginine and proline metabolism
Organism: an organism or community that the file does not name
18 reactions and 24 genes.
The model file names no subsystems; reactions are grouped by the subsystem or pathway that their identifiers have in BiGG, VMH, KEGG or MetaCyc, so a group may be only a fragment of its pathway.

- 2-Oxoglutarate + N-Acetylornithine ⇌ L-Glutamate + 2-Acetamido-5-oxopentanoate in the cytosol. N2-Acetyl-L-ornithine:2-oxoglutarate aminotransferase (EC 2.6.1.11), encoded by bin90.fa_assembly.RAST.CDS.815 and bin90.fa_assembly.RAST.CDS.815_mRNA.
- ATP + L-Glutamate → ADP + L-Glutamyl 5-phosphate in the cytosol. ATP:L-glutamate 5-phosphotransferase (EC 2.7.2.11), encoded by bin90.fa_assembly.RAST.CDS.2381.
- NADPH + H+ + L-Glutamyl 5-phosphate → NADP + Phosphate + L-Glutamate5-semialdehyde in the cytosol. L-glutamate-5-semialdehyde:NADP+ 5-oxidoreductase (phosphorylating) (EC 1.2.1.41), encoded by bin90.fa_assembly.RAST.CDS.2380_mRNA and bin90.fa_assembly.RAST.CDS.2380.
- L-Glutamate5-semialdehyde → H2O + H+ + 1-Pyrroline-5-carboxylate in the cytosol. L-glutamate 5-semialdehyde dehydratase (spontaneous), no gene assigned.
- NADP + L-Proline ⇌ NADPH + 2 H+ + 1-Pyrroline-5-carboxylate in the cytosol. L-Proline:NADP+ 5-oxidoreductase (EC 1.5.1.2), encoded by bin90.fa_assembly.RAST.CDS.411_mRNA and bin90.fa_assembly.RAST.CDS.411.
- NAD + L-Proline ⇌ NADH + 2 H+ + 1-Pyrroline-5-carboxylate in the cytosol. L-Proline:NAD+ 5-oxidoreductase (EC 1.5.1.2), encoded by bin90.fa_assembly.RAST.CDS.411_mRNA and bin90.fa_assembly.RAST.CDS.411.
- Acetyl-CoA + L-Glutamate → CoA + H+ + N-Acetyl-L-glutamate in the cytosol. Acetyl-CoA:L-glutamate N-acetyltransferase (EC 2.3.1.1), encoded by bin90.fa_assembly.RAST.CDS.2021.
- L-Glutamate + N-Acetylornithine ⇌ Ornithine + N-Acetyl-L-glutamate in the cytosol. N2-Acetyl-L-ornithine:L-glutamate N-acetyltransferase (EC 2.3.1.35), encoded by bin90.fa_assembly.RAST.CDS.2021.
- Ornithine + Carbamoylphosphate → Phosphate + H+ + Citrulline in the cytosol. Carbamoyl-phosphate:L-ornithine carbamoyltransferase (EC 2.1.3.3), encoded by bin90.fa_assembly.RAST.CDS.2412 and bin90.fa_assembly.RAST.CDS.2412_mRNA.
- Ornithine + H+ → CO2 + Putrescine in the cytosol. L-ornithine carboxy-lyase (putrescine-forming) (EC 4.1.1.17), no gene assigned.
- NADPH + H+ + Putrescine + L-Aspartate4-semialdehyde ⇌ H2O + NADP + (2S)-2-amino-5-[(3-aminopropyl)amino]pentanoate in the cytosol. carboxyspermidine:NADP+ oxidoreductase (EC 1.5.1.43, 1.5.1.-), encoded by bin90.fa_assembly.RAST.CDS.2401 and bin90.fa_assembly.RAST.CDS.2401_mRNA.
- H+ + (2S)-2-amino-5-[(3-aminopropyl)amino]pentanoate → CO2 + Spermidine in the cytosol. carboxyspermidine carboxy-lyase (spermidine-forming) (EC 4.1.1.-, 4.1.1.96), encoded by bin90.fa_assembly.RAST.CDS.2400 and bin90.fa_assembly.RAST.CDS.2400_mRNA.
- ATP + N-Acetyl-L-glutamate ⇌ ADP + n-acetylglutamyl-phosphate in the cytosol. ATP:N-acetyl-L-glutamate 5-phosphotransferase (EC 2.7.2.8), encoded by bin90.fa_assembly.RAST.CDS.814_mRNA and bin90.fa_assembly.RAST.CDS.814.
- NADPH + H+ + n-acetylglutamyl-phosphate → NADP + Phosphate + 2-Acetamido-5-oxopentanoate in the cytosol. N-acetyl-L-glutamate-5-semialdehyde:NADP+ 5-oxidoreductase (phosphrylating) (EC 1.2.1.38), encoded by bin90.fa_assembly.RAST.CDS.761_mRNA and bin90.fa_assembly.RAST.CDS.761.
- H2O + 4-Guanidinobutanamide → NH3 + 4-Guanidinobutanoate in the cytosol. 4-Guanidinobutanamide amidohydrolase (EC 3.5.1.4), encoded by bin90.fa_assembly.RAST.CDS.464_mRNA and bin90.fa_assembly.RAST.CDS.464.
- H2O + Agmatine → Urea + Putrescine in the cytosol. Agmatine amidinohydrolase (EC 3.5.3.11), encoded by bin90.fa_assembly.RAST.CDS.2444 and bin90.fa_assembly.RAST.CDS.2444_mRNA.
- Phosphocreatine → Phosphate + Creatinine in the cytosol. rxn05129, no gene assigned.
- H2O + H+ + Creatinine ⇌ NH3 + N-Methylhydantoin in the cytosol. Creatinine iminohydrolase (EC 3.5.4.21, 3.5.4.1), encoded by bin90.fa_assembly.RAST.CDS.1343_mRNA and bin90.fa_assembly.RAST.CDS.1343.